AGORA2 Carnobacterium maltaromaticum LMA28: CoA synthesis
Organism: Carnobacterium maltaromaticum LMA28
8 reactions and 6 genes.

- apoprotein + CoA → acyl carrier protein + H+ + adenosine 3,5-bismonophosphate(4-) in the cytosol. acyl-carrier protein synthase (EC 2.7.8.7), encoded by BN424_RS02710.
- 2-Dehydropantoate + H+ + NADPH ⇌ NADP+ + (R)-Pantoate in the cytosol. 2 dehydropantoate 2 reductase (EC 1.1.1.169), encoded by BN424_RS17015.
- ATP + (R)-Pantothenate → D-4-Phosphopantothenate + ADP + H+ in the cytosol. Pantothenate Kinase (EC 2.7.1.33), encoded by BN424_RS13770.
- D-4-Phosphopantothenate + ATP + L-cysteine → N-((R)-4-Phosphopantothenoyl)-L-cysteine + AMP + H+ + Diphosphate in the cytosol. Phosphopantothenate-Cysteine Ligase (EC 6.3.2.-, 6.3.2.5), encoded by BN424_RS06760.
- N-((R)-4-Phosphopantothenoyl)-L-cysteine + H+ → CO2 + Pantetheine 4-phosphate in the cytosol. Phosphopantothenoylcysteine Decarboxylase (EC 4.1.1.36), encoded by BN424_RS06760 and BN424_RS06760.
- ATP + H+ + Pantetheine 4-phosphate → Dephospho-CoA + Diphosphate in the cytosol. Phosphopantetheine Adenylyltransferase (Ec 2.7.7.3), encoded by BN424_RS06435.
- ATP + Dephospho-CoA → ADP + CoA + H+ in the cytosol. Dephospho Coenzyme A Kinase (EC 2.7.1.24), encoded by BN424_RS05300.
- D-4-Phosphopantothenate + CTP + L-cysteine → N-((R)-4-Phosphopantothenoyl)-L-cysteine + CMP + H+ + Diphosphate in the cytosol. (R)-4-Phosphopantothenate:L-Cysteine Ligase Ec:6.3.2.5, encoded by BN424_RS06760.